One subsystem of iCN718 strain model 470.1295, a genome-scale metabolic model of Acinetobacter baumannii strain 470.1295: 3 reactions and 2 genes.

1. Trehalose-6-phosphate hydrolase, EC 3.2.1.122, 3.2.1.93
   H2O + Alpha,alpha'-Trehalose 6-phosphate => D-Glucose 6-phosphate + D-Glucose  (cytosol)

2. Alpha,alpha-trehalose-phosphate synthase (UDP-forming), EC 2.4.1.15
   D-Glucose 6-phosphate + UDPglucose <=> H+ + Alpha,alpha'-Trehalose 6-phosphate + UDP C9H11N2O12P2  (cytosol)
   Genes: ABAYE3007

3. Trehalose-phosphatase, EC 3.1.3.12
   H2O + Alpha,alpha'-Trehalose 6-phosphate => Phosphate + Trehalose  (cytosol)
   Genes: ABAYE3006

Subsystem: Starch and sucrose metabolism